M2_S150.asm1 (Gibbons-Lab/2023_cdiff_venturelli): Glyoxylate and dicarboxylate metabolism
Organism: an organism or community that the file does not name
4 reactions and 5 genes.
The model file names no subsystems; reactions are grouped by the subsystem or pathway that their identifiers have in BiGG, VMH, KEGG or MetaCyc, so a group may be only a fragment of its pathway.

- Glycolate + O2 -> Glyoxylate + Hydrogen peroxide in the cytosol. Glycolate oxidase (EC 1.1.3.15), encoded by M2_S150_k141_71_115.
- Glyoxylate + L-Serine <-> Glycine + Hydroxypyruvate in the cytosol. Serine-glyoxilate aminotransferase (EC 2.6.1.45), encoded by M2_S150_k141_130_41.
- (R)-3-Hydroxybutyryl-CoA <-> Crotonoyl-CoA + H2O in the cytosol. (3R)-3-Hydroxybutanoyl-CoA hydro-lyase (EC 4.2.1.55), encoded by M2_S150_k141_100_16 or M2_S150_k141_71_22.
- 2-Hydroxy-3-oxopropanoate + H+ + NADPH -> (R)-Glycerate + NADP+ in the cytosol. Tartronate semialdehyde reductase (NADP), encoded by M2_S150_k141_16_30.

Genes: M2_S150_k141_71_115, M2_S150_k141_100_16, M2_S150_k141_71_22, M2_S150_k141_130_41, M2_S150_k141_16_30